One subsystem of . (ModelSEED/MicrobiomeNotebooks), a genome-scale metabolic model of Collinsella aerofaciens ATCC 25986: 3 reactions and 3 genes.
The model file names no subsystems; reactions are grouped by the subsystem or pathway that their identifiers have in BiGG, VMH, KEGG or MetaCyc, so a group may be only a fragment of its pathway.

1. UDP-N-acetylmuramate:L-alanine ligase (ADP-forming), EC 6.3.2.8
   ATP + L-Alanine + UDP-MurNAc -> ADP + Phosphate + H+ + UDP-N-acetylmuramoyl-L-alanine  (cytosol)
   Genes: PAEINE_05170

2. UDP-N-acetylmuramoyl-L-alanine:D-glutamate ligase(ADP-forming), EC 6.3.2.9
   ATP + D-Glutamate + UDP-N-acetylmuramoyl-L-alanine -> ADP + Phosphate + H+ + UDP-N-acetylmuramoyl-L-alanyl-D-glutamate  (cytosol)
   Genes: PAEINE_05155

3. glutamate racemase, EC 5.1.1.3
   L-Glutamate <-> D-Glutamate  (cytosol)
   Genes: PAEINE_09915

Genes: PAEINE_05170, PAEINE_05155, PAEINE_09915

Subsystem: D-Glutamine and D-glutamate metabolism